Amino Sugar and Nucleotide Sugar Metabolism I (SMP0408875)

Organism: Acinetobacter radioresistens NIPH 2130
Category: Metabolite Pathway / Metabolic
Propagated by homology from SMP0000905

Description
The synthesis of amino sugars and nucleotide sugars starts with the phosphorylation of N-Acetylmuramic acid (MurNac) through its transport from the periplasmic space to the cytoplasm. Once in the cytoplasm, MurNac and water undergo a reversible reaction through a N-acetylmuramic acid 6-phosphate etherase, producing a D-lactic acid and N-Acetyl-D-Glucosamine 6-phosphate. This latter compound can also be introduced into the cytoplasm through a phosphorylating PTS permase in the inner membrane that allows for the transport of N-Acetyl-D-glucosamine from the periplasmic space. N-Acetyl-D-Glucosamine 6-phosphate can also be obtained from chitin dependent reactions. Chitin is hydrated through a bifunctional chitinase to produce chitobiose. This in turn gets hydrated by a beta-hexosaminidase to produce N-acetyl-D-glucosamine. The latter undergoes an atp dependent phosphorylation leading to the production of N-Acetyl-D-Glucosamine 6-phosphate. N-Acetyl-D-Glucosamine 6-phosphate is then be deacetylated in order to produce Glucosamine 6-phosphate through a N-acetylglucosamine-6-phosphate deacetylase. This compound can either be isomerized or deaminated into Beta-D-fructofuranose 6-phosphate through a glucosamine-fructose-6-phosphate aminotransferase and a glucosamine-6-phosphate deaminase respectively. Glucosamine 6-phosphate undergoes a reversible reaction to glucosamine 1 phosphate through a phosphoglucosamine mutase. This compound is then acetylated through a bifunctional protein glmU to produce a N-Acetyl glucosamine 1-phosphate. N-Acetyl glucosamine 1-phosphate enters the nucleotide sugar synthesis by reacting with UTP and hydrogen ion through a bifunctional protein glmU releasing pyrophosphate and a Uridine diphosphate-N-acetylglucosamine.This compound can either be isomerized into a UDP-N-acetyl-D-mannosamine or undergo a reaction with phosphoenolpyruvic acid through UDP-N-acetylglucosamine 1-carboxyvinyltransferase releasing a phosphate and a UDP-N-Acetyl-alpha-D-glucosamine-enolpyruvate. UDP-N-acetyl-D-mannosamine undergoes a NAD dependent dehydrogenation through a UDP-N-acetyl-D-mannosamine dehydrogenase, releasing NADH, a hydrogen ion and a UDP-N-Acetyl-alpha-D-mannosaminuronate, This compound is then used in the production of enterobacterial common antigens. UDP-N-Acetyl-alpha-D-glucosamine-enolpyruvate is reduced through a NADPH dependent UDP-N-acetylenolpyruvoylglucosamine reductase, releasing a NADP and a UDP-N-acetyl-alpha-D-muramate. The latter is also involved in the D-glutamine and D-glutamate metabolism.